Path2Models BMID000000140851: Sesquiterpenoid and triterpenoid biosynthesis
Organism: Bacillus amyloliquefaciens (strain FZB42)
3 reactions and 1 gene.
The model assigns no subsystems; reactions are grouped by the KEGG pathway of their KEGG reaction, so a group may be only a fragment of its pathway. Arrows are two-way because the pipeline did not curate directions.

- squalene ⇌ hop-22(29)-ene in the intracellular. squalene mutase (cyclizing) (EC 5.4.99.17), encoded by RBAM_RS09600 [RBAM_019070]. KEGG R07322.
- H2O + squalene ⇌ hopan-22-ol in the intracellular. squalene mutase (cyclizing) (EC 4.2.1.129, 5.4.99.17), encoded by RBAM_RS09600 [RBAM_019070]. KEGG R07323.
- H(+) + (2E,6E)-farnesal + NADPH ⇌ (2E,6E)-farnesol + NADP(+) in the intracellular. 2-trans,6-trans-farnesol:NADP+ 1-oxidoreductase (EC 1.1.1.216), no gene assigned. KEGG R03264.